KBase model GCF_000063605.1: Nitrogen metabolism
Organism: Mycoplasmopsis agalactiae PG2
4 reactions.
The model file names no subsystems; reactions are grouped by the subsystem or pathway that their identifiers have in BiGG, VMH, KEGG or MetaCyc, so a group may be only a fragment of its pathway.

1. nitrous-oxide:NAD+ oxidoreductase, EC 1.7.1.14
   H2O + NAD + Nitrous oxide => NADH + H+ + 2 NO  (cytosol)

2. nitric-oxide:ferricytochrome-c oxidoreductase, EC 1.7.2.1
   H2O + Cytochrome c3+ + NO => 2 H+ + Nitrite + Cytochrome c2+  (cytosol)

3. Ammonia:ferredoxin oxidoreductase, EC 1.7.7.1
   8 H+ + Nitrite + 6 Reducedferredoxin => 2 H2O + NH3 + 6 Oxidizedferredoxin  (cytosol)

4. reduced ferredoxin:dinitrogen oxidoreductase (ATP-hydrolysing), EC 1.18.6.1
   16 ADP + 16 Phosphate + 2 NH3 + 6 H+ + 8 Oxidizedferredoxin + H2 => 16 H2O + 16 ATP + N2 + 8 Reducedferredoxin  (cytosol)